# Cardiolipin Biosynthesis CL(16:1(9Z)/22:5(4Z,7Z,10Z,13Z,16Z)/14:0/20:2(11Z,14Z)) (SMP0285676)

Organism: Mus musculus
Category: Metabolite Pathway / Metabolic
Propagated by homology from SMP0211353

## Description
Cardiolipin (CL) is an important component of the inner mitochondrial membrane where it constitutes about 20% of the total lipid composition. It is essential for the optimal function of numerous enzymes that are involved in mitochondrial energy metabolism (Wikipedia). Cardiolipin biosynthesis occurs mainly in the mitochondria, but there also exists an alternative synthesis route for CDP-diacylglycerol that takes place in the endoplasmic reticulum. This second route may supplement this pathway. All membrane-localized enzymes are coloured dark green in the image. First, dihydroxyacetone phosphate (or glycerone phosphate) from glycolysis is used by the cytosolic enzyme glycerol-3-phosphate dehydrogenase [NAD(+)] to synthesize sn-glycerol 3-phosphate. Second, the mitochondrial outer membrane enzyme glycerol-3-phosphate acyltransferase esterifies an acyl-group to the sn-1 position of sn-glycerol 3-phosphate to form 1-acyl-sn-glycerol 3-phosphate (lysophosphatidic acid or LPA). Third, the enzyme 1-acyl-sn-glycerol-3-phosphate acyltransferase converts LPA into phosphatidic acid (PA or 1,2-diacyl-sn-glycerol 3-phosphate) by esterifying an acyl-group to the sn-2 position of the glycerol backbone. PA is then transferred to the inner mitochondrial membrane to continue cardiolipin synthesis. Fourth, magnesium-dependent phosphatidate cytidylyltransferase catalyzes the conversion of PA into CDP-diacylglycerol. Fifth, CDP-diacylglycerol--glycerol-3-phosphate 3-phosphatidyltransferase synthesizes phosphatidylglycerophosphate (PGP). Sixth, phosphatidylglycerophosphatase and protein-tyrosine phosphatase dephosphorylates PGP to form phosphatidylglycerol (PG). Last, cardiolipin synthase catalyzes the synthesis of cardiolipin by transferring a phosphatidyl group from a second CDP-diacylglycerol to PG. It requires a divalent metal cation cofactor.